Cardiolipin Biosynthesis CL(16:0/18:0/16:1(9Z)/16:1(9Z)) (SMP0077308, PW078324)

Organism: Bos taurus
Category: Metabolic

Summary
Cardiolipin (CL) is an important component of the inner mitochondrial membrane where it constitutes about 20% of the total lipid composition. It is essential for the optimal function of numerous enzymes that are involved in mitochondrial energy metabolism. (Wikipedia) Cardiolipin biosynthesis occurs mainly in the mitochondria, but there also exists an alternative synthesis route for CDP-diacylglycerol that takes place in the endoplasmic reticulum. This second route may supplement this pathway. All membrane-localized enzymes are coloured dark green in the image. First, dihydroxyacetone phosphate (or glycerone phosphate) from glycolysis is used by the cytosolic enzyme glycerol-3-phosphate dehydrogenase [NAD(+)] to synthesize sn-glycerol 3-phosphate. Second, the mitochondrial outer membrane enzyme glycerol-3-phosphate acyltransferase esterifies an acyl-group to the sn-1 position of sn-glycerol 3-phosphate to form 1-acyl-sn-glycerol 3-phosphate (lysophosphatidic acid or LPA). Third, the enzyme 1-acyl-sn-glycerol-3-phosphate acyltransferase converts LPA into phosphatidic acid (PA or 1,2-diacyl-sn-glycerol 3-phosphate) by esterifying an acyl-group to the sn-2 position of the glycerol backbone. PA is then transferred to the inner mitochondrial membrane to continue cardiolipin synthesis. Fourth, magnesium-dependent phosphatidate cytidylyltransferase catalyzes the conversion of PA into CDP-diacylglycerol. Fifth, CDP-diacylglycerol--glycerol-3-phosphate 3-phosphatidyltransferase synthesizes phosphatidylglycerophosphate (PGP). Sixth, phosphatidylglycerophosphatase and protein-tyrosine phosphatase dephosphorylates PGP to form phosphatidylglycerol (PG). Last, cardiolipin synthase catalyzes the synthesis of cardiolipin by transferring a phosphatidyl group from a second CDP-diacylglycerol to PG. It requires a divalent metal cation cofactor.

Reactions
1. NADH + Dihydroxyacetone phosphate + Hydrogen Ion => NAD + Glycerol 3-phosphate; catalyst: Glycerol-3-phosphate dehydrogenase [NAD(+)], cytoplasmic (GPD1)
2. Palmityl-CoA + Glycerol 3-phosphate => Coenzyme A + LPA(16:0/0:0); catalyst: Dihydroxyacetone phosphate acyltransferase (GNPAT)
3. Stearoyl-CoA + LPA(16:0/0:0) => Coenzyme A + PA(16:0/18:0); catalyst: 1-acyl-sn-glycerol-3-phosphate acyltransferase delta (AGPAT4)
4. Transport: PA(16:0/18:0) [Mitochondrial Outer Membrane] => PA(16:0/18:0) [Mitochondrial Inner Membrane]
5. Cytidine triphosphate + PA(16:0/18:0) => CDP-DG(16:0/18:0) + Pyrophosphate; catalyst: Phosphatidate cytidylyltransferase 2 (CDS2); EC 2.7.7.41
6. CDP-DG(16:0/18:0) + Glycerol 3-phosphate => Cytidine monophosphate + PGP(16:0/18:0); catalyst: CDP-diacylglycerol--glycerol-3-phosphate 3-phosphatidyltransferase, mitochondrial (PGS1); EC 2.7.8.5
7. Water + PGP(16:0/18:0) => PG(16:0/18:0) + Phosphate; catalyst: Protein tyrosine phosphatase, mitochondrial 1 (PTPMT1)
8. PG(16:0/18:0) + CDP-DG(16:1(9Z)/16:1(9Z)) => Cytidine monophosphate + CL(16:0/18:0/16:1(9Z)/16:1(9Z)); catalyst: CRLS1 protein (CRLS1)

Linked pathways
Glycolysis via Dihydroxyacetone phosphate

Proteins
Glycerol-3-phosphate dehydrogenase [NAD(+)], cytoplasmic (GPD1, Q5EA88); Phosphatidate cytidylyltransferase 2 (CDS2, A0JNC1); Dihydroxyacetone phosphate acyltransferase (GNPAT, A4IF87); CDP-diacylglycerol--glycerol-3-phosphate 3-phosphatidyltransferase, mitochondrial (PGS1, Q2KJ28); CRLS1 protein (CRLS1, A5PJS7); Protein tyrosine phosphatase, mitochondrial 1 (PTPMT1, Q2NKZ7); 1-acyl-sn-glycerol-3-phosphate acyltransferase delta (AGPAT4, Q5E9R2)

Metabolites
CDP-DG(16:0/18:0); CDP-DG(16:1(9Z)/16:1(9Z)); CL(16:0/18:0/16:1(9Z)/16:1(9Z)); Coenzyme A; Cytidine monophosphate; Cytidine triphosphate; Dihydroxyacetone phosphate; Glycerol 3-phosphate; Hydrogen Ion; LPA(16:0/0:0); NAD; NADH; PA(16:0/18:0); PG(16:0/18:0); PGP(16:0/18:0); Palmityl-CoA; Phosphate; Pyrophosphate; Stearoyl-CoA; Water